One subsystem of Clostridium beijerinckii NCIMB 8052 (cgj-tang/MAMBO_MCMC_run), a genome-scale metabolic model of Clostridium beijerinckii NCIMB 8052: 4 reactions and 6 genes.
The model file names no subsystems; reactions are grouped by the subsystem or pathway that their identifiers have in BiGG, VMH, KEGG or MetaCyc, so a group may be only a fragment of its pathway.

- ATP + D-glycerate → D-Glycerate 2-phosphate + ADP + H+ in the cytosol. glycerate kinase (EC 2.7.1.31), encoded by g.689.peg.781.
- 3-phosphonatooxypyruvate(3-) + L-glutamate(1-) → 2-Oxoglutarate + O-Phospho-L-serine in the cytosol. phosphoserine transaminase (EC 2.6.1.52), encoded by 290402.34.peg.75 or 290402.34.peg.753.
- H2O + O-Phospho-L-serine → phosphate + L-serine in the cytosol. phosphoserine phosphatase (L-serine) (EC 3.1.3.3), encoded by 290402.34.peg.1016 or 290402.34.peg.4234.
- L-serine + 5,6,7,8-Tetrahydrofolate ⇌ Glycine + H2O + 5,10-Methylenetetrahydrofolate in the cytosol. glycine hydroxymethyltransferase, reversible (EC 2.1.2.1), encoded by 290402.34.peg.1849.

Genes: 290402.34.peg.1849, g.689.peg.781, 290402.34.peg.75, 290402.34.peg.753, 290402.34.peg.1016, 290402.34.peg.4234

Subsystem: Glycine and Serine Metabolism